LPL_RA11 (Devlin-Moyer/macaw): mevalonate pathway I
Organism: Lactiplantibacillus plantarum WCFS1
6 reactions and 5 genes.

- 2 acetyl-CoA <=> acetoacetyl-CoA + CoA in the system. acetyl-CoA acetyltransferase;acetyl-CoA C-acetyltransferase;acetoacetyl-CoA beta-ketothiolase;acetoacetyl-CoA thiolase (EC 2.3.1.9), encoded by lp_0447.
- acetoacetyl-CoA + acetyl-CoA + H2O <=> (S)-3-hydroxy-3-methylglutaryl-CoA + CoA + H+ in the system. hydroxymethylglutaryl-CoA synthase;hydroxymethyl glutaryl-CoA synthase;hydroxymethylglutaryl CoA synthase (EC 2.3.3.10), encoded by lp_2067.
- CoA + (R)-mevalonate + 2 NADP+ <=> (S)-3-hydroxy-3-methylglutaryl-CoA + 2 NADPH + 2 H+ in the system. hydroxymethylglutaryl-CoA reductase;3-hydroxy-3-methylglutaryl coenzyme A reductase;3-hydroxy-3methylglutary-CoA reductase;3-hydroxy-3-methylglutaryl-coenzyme A reductase;3-hydroxy-3-methylglutaryl-CoA reductase (EC 1.1.1.34), encoded by lp_0447.
- ATP + (R)-mevalonate <=> ADP + (R)-mevalonate 5-phosphate + H+ in the system. mevalonate kinase (EC 2.7.1.36), encoded by lp_1735.
- ATP + (R)-mevalonate diphosphate => ADP + CO2 + isopentenyl diphosphate + phosphate in the system. diphosphomevalonate decarboxylase;mevalonate diphosphate decarboxylase (EC 4.1.1.33), encoded by lp_1734.
- isopentenyl diphosphate <=> dimethylallyl diphosphate in the system. isopentenyl pyrophosphate isomerase;isopentenyl diphosphate isomerase;IPP isomerase;isopentenyl-diphosphate delta-isomerase;isopentenyl-diphosphate Delta-isomerase (EC 5.3.3.2), encoded by lp_1732.

Genes: lp_0447, lp_1732, lp_2067, lp_1735, lp_1734